AGORA2 Escherichia coli TA206: Transport, periplasmatic (part 3 of 6)
Organism: Escherichia coli TA206
1135 reactions.

- cytosine [periplasm] + H+ [periplasm] => cytosine [cytosol] + H+ [cytosol]. cytosine transport in via proton symport, periplasmatic, no gene assigned.
- crotonobetaine [extracellular space] <=> crotonobetaine [periplasm]. crotonobetaine diffusion extracellular to periplasm, no gene assigned.
- crotonobetaine [cytosol] => crotonobetaine [periplasm]. Crotonobetaine transport, periplasmatic, no gene assigned.
- Cu2+ [extracellular space] <=> Cu2+ [periplasm]. Cu2+ diffusion extracellular to periplasm, no gene assigned.
- ATP [cytosol] + Cu2+ [periplasm] + H2O [cytosol] => ADP [cytosol] + Cu2+ [cytosol] + H+ [cytosol] + phosphate [cytosol]. Copper transport via ABC system, periplasmatic, no gene assigned.
- ATP [cytosol] + Cu2+ [cytosol] + H2O [cytosol] => ADP [cytosol] + Cu2+ [periplasm] + H+ [cytosol] + phosphate [cytosol]. Copper export via ATPase, periplasmatic, no gene assigned.
- cerivastatin-M1-glucuronide [extracellular space] <=> cerivastatin-M1-glucuronide [periplasm]. cerivastatin-M1-glucuronide diffusion extracellular to periplasm, no gene assigned.
- cerivastatin-M1-glucuronide [periplasm] + H+ [periplasm] => cerivastatin-M1-glucuronide [cytosol] + H+ [cytosol]. Glucuronate transport in via proton symport cerivastatin-M1-glucuronide, periplasmatic, no gene assigned.
- cerivastatin-M23-glucuronide [extracellular space] <=> cerivastatin-M23-glucuronide [periplasm]. cerivastatin-M23-glucuronide diffusion extracellular to periplasm, no gene assigned.
- cerivastatin-M23-glucuronide [periplasm] + H+ [periplasm] => cerivastatin-M23-glucuronide [cytosol] + H+ [cytosol]. Glucuronate transport in via proton symport cerivastatin-M23-glucuronide, periplasmatic, no gene assigned.
- Cytidine [extracellular space] <=> Cytidine [periplasm]. Cytidine diffusion extracellular to periplasm, no gene assigned.
- Cytidine [periplasm] + H+ [periplasm] <=> Cytidine [cytosol] + H+ [cytosol]. Cytidine Transport in via Proton Symport, Reversible, periplasmatic, no gene assigned.
- Clonazepam [extracellular space] <=> Clonazepam [periplasm]. Clonazepam diffusion extracellular to periplasm, no gene assigned.
- Deaminated Amiodarone Glucuronide (M14) [extracellular space] <=> Deaminated Amiodarone Glucuronide (M14) [periplasm]. Deaminated Amiodarone Glucuronide (M14) diffusion extracellular to periplasm, no gene assigned.
- Deaminated Amiodarone Glucuronide (M14) [periplasm] + H+ [periplasm] => Deaminated Amiodarone Glucuronide (M14) [cytosol] + H+ [cytosol]. Glucuronate transport in via proton symport Deaminated Amiodarone Glucuronide (M14), periplasmatic, no gene assigned.
- Deaminated Amiodarone (M5) [cytosol] => Deaminated Amiodarone (M5) [periplasm]. beta-glucuronidase reaction product export Deaminated Amiodarone (M5), periplasmatic, no gene assigned.
- Deaminated Amiodarone (M5) [extracellular space] <=> Deaminated Amiodarone (M5) [periplasm]. Deaminated Amiodarone (M5) diffusion extracellular to periplasm, no gene assigned.
- 2-deoxyadenosine [extracellular space] <=> 2-deoxyadenosine [periplasm]. 2-deoxyadenosine diffusion extracellular to periplasm, no gene assigned.
- 2-deoxyadenosine [periplasm] + H+ [periplasm] <=> 2-deoxyadenosine [cytosol] + H+ [cytosol]. deoxyadenosine transport in via proton symport reversible, periplasmatic, no gene assigned.
- Diclofenac Acyl Glucuronide [extracellular space] <=> Diclofenac Acyl Glucuronide [periplasm]. Diclofenac Acyl Glucuronide diffusion extracellular to periplasm, no gene assigned.
- Diclofenac Acyl Glucuronide [periplasm] + H+ [periplasm] => Diclofenac Acyl Glucuronide [cytosol] + H+ [cytosol]. Glucuronate transport in via proton symport Diclofenac Acyl Glucuronide, periplasmatic, no gene assigned.
- Diclofenac [cytosol] => Diclofenac [periplasm]. beta-glucuronidase reaction product export Diclofenac, periplasmatic, no gene assigned.
- Diclofenac [extracellular space] <=> Diclofenac [periplasm]. Diclofenac diffusion extracellular to periplasm, no gene assigned.
- Deoxycytidine [extracellular space] <=> Deoxycytidine [periplasm]. Deoxycytidine diffusion extracellular to periplasm, no gene assigned.
- Deoxycytidine [periplasm] + H+ [periplasm] <=> Deoxycytidine [cytosol] + H+ [cytosol]. deoxycytidine transport in via proton symport reversible, periplasmatic, no gene assigned.
- Di-N-Desethylamiodarone Glucuronide Conjugate (DDEA_Glc) [extracellular space] <=> Di-N-Desethylamiodarone Glucuronide Conjugate (DDEA_Glc) [periplasm]. Di-N-Desethylamiodarone Glucuronide Conjugate (DDEA_Glc)  diffusion extracellular to periplasm, no gene assigned.
- Di-N-Desethylamiodarone Glucuronide Conjugate (DDEA_Glc) [periplasm] + H+ [periplasm] => Di-N-Desethylamiodarone Glucuronide Conjugate (DDEA_Glc) [cytosol] + H+ [cytosol]. Glucuronate transport in via proton symport Di-N-Desethylamiodarone Glucuronide Conjugate (DDEA_Glc), periplasmatic, no gene assigned.
- Di-N-Desethylamiodarone (DDEA) [cytosol] => Di-N-Desethylamiodarone (DDEA) [periplasm]. beta-glucuronidase reaction product export Di-N-Desethylamiodarone (DDEA), periplasmatic, no gene assigned.
- Di-N-Desethylamiodarone (DDEA) [extracellular space] <=> Di-N-Desethylamiodarone (DDEA) [periplasm]. Di-N-Desethylamiodarone (DDEA)  diffusion extracellular to periplasm, no gene assigned.
- Desmethylastemozole Glucuronide [extracellular space] <=> Desmethylastemozole Glucuronide [periplasm]. Desmethylastemozole Glucuronide diffusion extracellular to periplasm, no gene assigned.
- Desmethylastemozole Glucuronide [periplasm] + H+ [periplasm] => Desmethylastemozole Glucuronide [cytosol] + H+ [cytosol]. Glucuronate transport in via proton symport Desmethylastemozole Glucuronide, periplasmatic, no gene assigned.
- Desmethylastemizole [cytosol] => Desmethylastemizole [periplasm]. beta-glucuronidase reaction product export Desmethylastemizole, periplasmatic, no gene assigned.
- Desmethylastemizole [extracellular space] <=> Desmethylastemizole [periplasm]. Desmethylastemizole diffusion extracellular to periplasm, no gene assigned.
- Gemcitabine [extracellular space] <=> Gemcitabine [periplasm]. Gemcitabine diffusion extracellular to periplasm, no gene assigned.
- Gemcitabine + H2O + H+ => 2,2-Difluorodeoxyuridine + Ammonium in the periplasm. Cytidine Deaminase (Gemcitabine), periplasmatic, no gene assigned.
- 2,2-Difluorodeoxyuridine [extracellular space] <=> 2,2-Difluorodeoxyuridine [periplasm]. 2,2-Difluorodeoxyuridine diffusion extracellular to periplasm, no gene assigned.
- Deoxyguanosine [extracellular space] <=> Deoxyguanosine [periplasm]. Deoxyguanosine diffusion extracellular to periplasm, no gene assigned.
- Deoxyguanosine [periplasm] + H+ [periplasm] => Deoxyguanosine [cytosol] + H+ [cytosol]. deoxyguanosine transport in via proton symport, periplasmatic, no gene assigned.
- 5,6-Dihydro-5-fluorouracil [extracellular space] <=> 5,6-Dihydro-5-fluorouracil [periplasm]. 5,6-Dihydro-5-fluorouracil diffusion extracellular to periplasm, no gene assigned.
- 5,6-Dihydro-5-fluorouracil [periplasm] <=> 5,6-Dihydro-5-fluorouracil [cytosol]. 5,6-Dihydro 5-Fluoro Uracil Transport via Faciliated Diffusion, periplasmatic, no gene assigned.
- Digoxin 16-Glucuronide [extracellular space] <=> Digoxin 16-Glucuronide [periplasm]. Digoxin 16-Glucuronide diffusion extracellular to periplasm, no gene assigned.
- Digoxin 16-Glucuronide [periplasm] + H+ [periplasm] => Digoxin 16-Glucuronide [cytosol] + H+ [cytosol]. Glucuronate transport in via proton symport Digoxin 16-Glucuronide, periplasmatic, no gene assigned.
- Digoxin [cytosol] => Digoxin [periplasm]. beta-glucuronidase reaction product export Digoxin, periplasmatic, no gene assigned.
- Digoxin [extracellular space] <=> Digoxin [periplasm]. Digoxin diffusion extracellular to periplasm, no gene assigned.
- Deoxyinosine [extracellular space] <=> Deoxyinosine [periplasm]. Deoxyinosine diffusion extracellular to periplasm, no gene assigned.
- Deoxyinosine [periplasm] + H+ [periplasm] => Deoxyinosine [cytosol] + H+ [cytosol]. deoxyinosine transport in via proton symport, periplasmatic, no gene assigned.
- Deleobuvir Glucuronide [extracellular space] <=> Deleobuvir Glucuronide [periplasm]. Deleobuvir Glucuronide diffusion extracellular to periplasm, no gene assigned.
- Deleobuvir Glucuronide [periplasm] + H+ [periplasm] => Deleobuvir Glucuronide [cytosol] + H+ [cytosol]. Glucuronate transport in via proton symport Deleobuvir Glucuronide, periplasmatic, no gene assigned.
- Deleobuvir [cytosol] => Deleobuvir [periplasm]. beta-glucuronidase reaction product export Deleobuvir, periplasmatic, no gene assigned.
- Deleobuvir [extracellular space] <=> Deleobuvir [periplasm]. Deleobuvir diffusion extracellular to periplasm, no gene assigned.
- Dimethylamine [extracellular space] <=> Dimethylamine [periplasm]. Dimethylamine diffusion extracellular to periplasm, no gene assigned.
- Dimethylamine [periplasm] + H+ [periplasm] <=> Dimethylamine [cytosol] + H+ [cytosol]. Dimethylamine transport via proton symport, reversible, periplasmatic, no gene assigned.
- Dimethyl sulfoxide [extracellular space] <=> Dimethyl sulfoxide [periplasm]. Dimethyl sulfoxide diffusion extracellular to periplasm, no gene assigned.
- Dimethyl sulfide [extracellular space] <=> Dimethyl sulfide [periplasm]. Dimethyl sulfide diffusion extracellular to periplasm, no gene assigned.
- 5-O-Desmethyl Donepezil [cytosol] => 5-O-Desmethyl Donepezil [periplasm]. beta-glucuronidase reaction product export 5-O-Desmethyl Donepezil, periplasmatic, no gene assigned.
- 5-O-Desmethyl Donepezil [extracellular space] <=> 5-O-Desmethyl Donepezil [periplasm]. 5-O-Desmethyl Donepezil diffusion extracellular to periplasm, no gene assigned.
- 6-O-Desmethyldonepezil [cytosol] => 6-O-Desmethyldonepezil [periplasm]. beta-glucuronidase reaction product export 6-O-Desmethyldonepezil, periplasmatic, no gene assigned.
- 6-O-Desmethyldonepezil [extracellular space] <=> 6-O-Desmethyldonepezil [periplasm]. 6-O-Desmethyldonepezil diffusion extracellular to periplasm, no gene assigned.
- Donepezil Metabolite M11 [extracellular space] <=> Donepezil Metabolite M11 [periplasm]. Donepezil Metabolite M11 diffusion extracellular to periplasm, no gene assigned.
- Donepezil Metabolite M11 [periplasm] + H+ [periplasm] => Donepezil Metabolite M11 [cytosol] + H+ [cytosol]. Glucuronate transport in via proton symport Donepezil Metabolite M11, periplasmatic, no gene assigned.
- Donepezil Metabolite M12 [extracellular space] <=> Donepezil Metabolite M12 [periplasm]. Donepezil Metabolite M12 diffusion extracellular to periplasm, no gene assigned.
- Donepezil Metabolite M12 [periplasm] + H+ [periplasm] => Donepezil Metabolite M12 [cytosol] + H+ [cytosol]. Glucuronate transport in via proton symport Donepezil Metabolite M12, periplasmatic, no gene assigned.
- Donepezil Metabolite M13 [extracellular space] <=> Donepezil Metabolite M13 [periplasm]. Donepezil Metabolite M13 diffusion extracellular to periplasm, no gene assigned.
- Donepezil Metabolite M13 [periplasm] + H+ [periplasm] => Donepezil Metabolite M13 [cytosol] + H+ [cytosol]. Glucuronate transport in via proton symport Donepezil Metabolite M13, periplasmatic, no gene assigned.
- Donepezil Metabolite M14 [extracellular space] <=> Donepezil Metabolite M14 [periplasm]. Donepezil Metabolite M14 diffusion extracellular to periplasm, no gene assigned.
- Donepezil Metabolite M14 [periplasm] + H+ [periplasm] => Donepezil Metabolite M14 [cytosol] + H+ [cytosol]. Glucuronate transport in via proton symport Donepezil Metabolite M14, periplasmatic, no gene assigned.
- Donepezil Metabolite M9 [cytosol] => Donepezil Metabolite M9 [periplasm]. beta-glucuronidase reaction product export Donepezil Metabolite M9, periplasmatic, no gene assigned.
- Donepezil Metabolite M9 [extracellular space] <=> Donepezil Metabolite M9 [periplasm]. Donepezil Metabolite M9 diffusion extracellular to periplasm, no gene assigned.
- Etravarine Dihydroxylated Glucuronide [extracellular space] <=> Etravarine Dihydroxylated Glucuronide [periplasm]. Etravarine Dihydroxylated Glucuronide diffusion extracellular to periplasm, no gene assigned.
- Etravarine Dihydroxylated Glucuronide [periplasm] + H+ [periplasm] => Etravarine Dihydroxylated Glucuronide [cytosol] + H+ [cytosol]. Glucuronate transport in via proton symport Etravarine Dihydroxylated Glucuronide, periplasmatic, no gene assigned.
- Etravarine Dihydroxylated (M4, M5, M6) [cytosol] => Etravarine Dihydroxylated (M4, M5, M6) [periplasm]. beta-glucuronidase reaction product export Etravarine Dihydroxylated (M4  M5  M6), periplasmatic, no gene assigned.
- Etravarine Dihydroxylated (M4, M5, M6) [extracellular space] <=> Etravarine Dihydroxylated (M4, M5, M6) [periplasm]. Etravarine Dihydroxylated (M4, M5, M6) diffusion extracellular to periplasm, no gene assigned.
- Dihydroxyvoriconazole Glucuronide [extracellular space] <=> Dihydroxyvoriconazole Glucuronide [periplasm]. Dihydroxyvoriconazole Glucuronide diffusion extracellular to periplasm, no gene assigned.
- Dihydroxyvoriconazole Glucuronide [periplasm] + H+ [periplasm] => Dihydroxyvoriconazole Glucuronide [cytosol] + H+ [cytosol]. Glucuronate transport in via proton symport Dihydroxyvoriconazole Glucuronide, periplasmatic, no gene assigned.
- Dihydroxyvoriconazole [cytosol] => Dihydroxyvoriconazole [periplasm]. beta-glucuronidase reaction product export Dihydroxyvoriconazole, periplasmatic, no gene assigned.
- Dihydroxyvoriconazole [extracellular space] <=> Dihydroxyvoriconazole [periplasm]. Dihydroxyvoriconazole diffusion extracellular to periplasm, no gene assigned.
- 2-deoxy-D-ribose [extracellular space] <=> 2-deoxy-D-ribose [periplasm]. 2-deoxy-D-ribose diffusion extracellular to periplasm, no gene assigned.
- ATP [cytosol] + 2-deoxy-D-ribose [periplasm] + H2O [cytosol] => ADP [cytosol] + 2-deoxy-D-ribose [cytosol] + H+ [cytosol] + phosphate [cytosol]. Deoxyribose transport via ABC system, periplasmatic, no gene assigned.
- Deoxyuridine [extracellular space] <=> Deoxyuridine [periplasm]. Deoxyuridine diffusion extracellular to periplasm, no gene assigned.
- Deoxyuridine [periplasm] + H+ [periplasm] => Deoxyuridine [cytosol] + H+ [cytosol]. deoxyuridine transport in via proton symport, periplasmatic, no gene assigned.
- Dextrorphan O-Glucuronide [extracellular space] <=> Dextrorphan O-Glucuronide [periplasm]. Dextrorphan O-Glucuronide diffusion extracellular to periplasm, no gene assigned.
- Dextrorphan O-Glucuronide [periplasm] + H+ [periplasm] => Dextrorphan O-Glucuronide [cytosol] + H+ [cytosol]. Glucuronate transport in via proton symport Dextrorphan O-Glucuronide, periplasmatic, no gene assigned.
- Dextrorphan [cytosol] => Dextrorphan [periplasm]. beta-glucuronidase reaction product export Dextrorphan, periplasmatic, no gene assigned.
- Dextrorphan [extracellular space] <=> Dextrorphan [periplasm]. Dextrorphan diffusion extracellular to periplasm, no gene assigned.
- Efavirenz Glucuronide [extracellular space] <=> Efavirenz Glucuronide [periplasm]. Efavirenz Glucuronide diffusion extracellular to periplasm, no gene assigned.
- Efavirenz Glucuronide [periplasm] + H+ [periplasm] => Efavirenz Glucuronide [cytosol] + H+ [cytosol]. Glucuronate transport in via proton symport Efavirenz Glucuronide, periplasmatic, no gene assigned.
- Efavirenz [cytosol] => Efavirenz [periplasm]. beta-glucuronidase reaction product export Efavirenz, periplasmatic, no gene assigned.
- Efavirenz [extracellular space] <=> Efavirenz [periplasm]. Efavirenz diffusion extracellular to periplasm, no gene assigned.
- Eltrombopag Glucuronide (M2) [extracellular space] <=> Eltrombopag Glucuronide (M2) [periplasm]. Eltrombopag Glucuronide (M2) diffusion extracellular to periplasm, no gene assigned.
- Eltrombopag Glucuronide (M2) [periplasm] + H+ [periplasm] => Eltrombopag Glucuronide (M2) [cytosol] + H+ [cytosol]. Glucuronate transport in via proton symport Eltrombopag Glucuronide (M2), periplasmatic, no gene assigned.
- Eltrombopag M3 (Glucuronide Conjugate) [extracellular space] <=> Eltrombopag M3 (Glucuronide Conjugate) [periplasm]. Eltrombopag M3 (Glucuronide Conjugate) diffusion extracellular to periplasm, no gene assigned.
- Eltrombopag M3 (Glucuronide Conjugate) [periplasm] + H+ [periplasm] => Eltrombopag M3 (Glucuronide Conjugate) [cytosol] + H+ [cytosol]. Glucuronate transport in via proton symport Eltrombopag M3 (Glucuronide Conjugate), periplasmatic, no gene assigned.
- Eltrombopag M4 (Glucuronide Conjugate) [extracellular space] <=> Eltrombopag M4 (Glucuronide Conjugate) [periplasm]. Eltrombopag M4 (Glucuronide Conjugate) diffusion extracellular to periplasm, no gene assigned.
- Eltrombopag M4 (Glucuronide Conjugate) [periplasm] + H+ [periplasm] => Eltrombopag M4 (Glucuronide Conjugate) [cytosol] + H+ [cytosol]. Glucuronate transport in via proton symport Eltrombopag M4 (Glucuronide Conjugate), periplasmatic, no gene assigned.
- Eltrombopag [cytosol] => Eltrombopag [periplasm]. beta-glucuronidase reaction product export Eltrombopag, periplasmatic, no gene assigned.
- Eltrombopag [extracellular space] <=> Eltrombopag [periplasm]. Eltrombopag diffusion extracellular to periplasm, no gene assigned.
- 17beta-estradiol 3-glucosiduronic acid [extracellular space] <=> 17beta-estradiol 3-glucosiduronic acid [periplasm]. 17beta-estradiol 3-glucosiduronic acid diffusion extracellular to periplasm, no gene assigned.
- 17beta-estradiol 3-glucosiduronic acid [periplasm] + H+ [periplasm] => 17beta-estradiol 3-glucosiduronic acid [cytosol] + H+ [cytosol]. Glucuronate transport in via proton symport estradiol-17-glucuronide, periplasmatic, no gene assigned.
- Estradiol c [cytosol] => Estradiol c [periplasm]. beta-glucuronidase reaction product export estradiol, periplasmatic, no gene assigned.
- Estradiol c [extracellular space] <=> Estradiol c [periplasm]. estradiol diffusion extracellular to periplasm, no gene assigned.
- 16-Glucuronide-estriol [extracellular space] <=> 16-Glucuronide-estriol [periplasm]. 16-Glucuronide-estriol diffusion extracellular to periplasm, no gene assigned.
- 16-Glucuronide-estriol [periplasm] + H+ [periplasm] => 16-Glucuronide-estriol [cytosol] + H+ [cytosol]. Glucuronate transport in via proton symport estriol-16-glucuronide, periplasmatic, no gene assigned.
- Estriol c [cytosol] => Estriol c [periplasm]. beta-glucuronidase reaction product export estriol, periplasmatic, no gene assigned.
- Estriol c [extracellular space] <=> Estriol c [periplasm]. estriol diffusion extracellular to periplasm, no gene assigned.
- estrone 3-glucosiduronic acid [extracellular space] <=> estrone 3-glucosiduronic acid [periplasm]. estrone 3-glucosiduronic acid diffusion extracellular to periplasm, no gene assigned.
- estrone 3-glucosiduronic acid [periplasm] + H+ [periplasm] => estrone 3-glucosiduronic acid [cytosol] + H+ [cytosol]. Glucuronate transport in via proton symport Estrone-3-glucuronide, periplasmatic, no gene assigned.
- Estrone cytosol [extracellular space] <=> Estrone cytosol [periplasm]. estrone diffusion extracellular to periplasm, no gene assigned.
- Estrone cytosol [cytosol] => Estrone cytosol [periplasm]. beta-glucuronidase reaction product export estrone, periplasmatic, no gene assigned.
- Ethanolamine [extracellular space] <=> Ethanolamine [periplasm]. etha[c] diffusion extracellular to periplasm, no gene assigned.
- Ethanolamine [periplasm] + H+ [periplasm] => Ethanolamine [cytosol] + H+ [cytosol]. Ethanolamine transport in via proton symport, periplasmatic, no gene assigned.
- ethanesulfonate [extracellular space] <=> ethanesulfonate [periplasm]. ethanesulfonate diffusion extracellular to periplasm, no gene assigned.
- ATP [cytosol] + ethanesulfonate [periplasm] + H2O [cytosol] => ADP [cytosol] + ethanesulfonate [cytosol] + H+ [cytosol] + phosphate [cytosol]. ethanesulfonate transport via ABC system, periplasmatic, no gene assigned.
- Ethanol [extracellular space] <=> Ethanol [periplasm]. ethanol diffusion extracellular to periplasm, no gene assigned.
- Ethanol [periplasm] + H+ [periplasm] <=> Ethanol [cytosol] + H+ [cytosol]. ethanol reversible transport via proton symport, periplasmatic, no gene assigned.
- Ezetimibe Glucuronide [extracellular space] <=> Ezetimibe Glucuronide [periplasm]. Ezetimibe Glucuronide diffusion extracellular to periplasm, no gene assigned.
- Ezetimibe Glucuronide [periplasm] + H+ [periplasm] => Ezetimibe Glucuronide [cytosol] + H+ [cytosol]. Glucuronate transport in via proton symport Ezetimibe Glucuronide, periplasmatic, no gene assigned.
- Ezetimibe [cytosol] => Ezetimibe [periplasm]. beta-glucuronidase reaction product export Ezetimibe, periplasmatic, no gene assigned.
- Ezetimibe [extracellular space] <=> Ezetimibe [periplasm]. Ezetimibe diffusion extracellular to periplasm, no gene assigned.
- formaldehyde [extracellular space] <=> formaldehyde [periplasm]. formaldehyde diffusion extracellular to periplasm, no gene assigned.
- formaldehyde [periplasm] <=> formaldehyde [cytosol]. Free Diffusion, periplasmatic, no gene assigned.
- 5-Fluorocytosine [extracellular space] <=> 5-Fluorocytosine [periplasm]. 5-Fluorocytosine diffusion extracellular to periplasm, no gene assigned.
- 5-Fluorocytosine [periplasm] <=> 5-Fluorocytosine [cytosol]. 5-fluorocytosine transport via Faciliated Diffusion, periplasmatic, no gene assigned.
- Fe2+ [extracellular space] <=> Fe2+ [periplasm]. Fe2+ diffusion extracellular to periplasm, no gene assigned.
- ATP [cytosol] + Fe2+ [periplasm] + H2O [cytosol] => ADP [cytosol] + Fe2+ [cytosol] + H+ [cytosol] + phosphate [cytosol]. iron (II) transport via ABC system, periplasmatic, no gene assigned.
- Fe3+ [extracellular space] <=> Fe3+ [periplasm]. Fe3+ diffusion extracellular to periplasm, no gene assigned.
- ATP [cytosol] + Fe3+ [periplasm] + H2O [cytosol] => ADP [cytosol] + Fe3+ [cytosol] + H+ [cytosol] + phosphate [cytosol]. iron (III) transport via ABC system, periplasmatic (EC 3.6.3.30), no gene assigned.
- Fe3+ [periplasm] => Fe3+ [cytosol]. iron III transport, periplasmatic, no gene assigned.
- Ferrichrome [extracellular space] <=> Ferrichrome [periplasm]. Ferrichrome diffusion extracellular to periplasm, no gene assigned.
- ATP [cytosol] + Ferrichrome [periplasm] + H2O [cytosol] => ADP [cytosol] + Ferrichrome [cytosol] + H+ [cytosol] + phosphate [cytosol]. Ferrichrome transport via ABC module, periplasmatic (EC 3.6.3.34), no gene assigned.
- Folate [cytosol] => Folate [periplasm]. Folate secretion, periplasmatic, no gene assigned.
- Folate [extracellular space] <=> Folate [periplasm]. Folate diffusion extracellular to periplasm, no gene assigned.
- Formate [extracellular space] <=> Formate [periplasm]. Formate diffusion extracellular to periplasm, no gene assigned.
- Formate [periplasm] + H+ [periplasm] <=> Formate [cytosol] + H+ [cytosol]. formate transport in via proton symport, periplasmatic, no gene assigned.
- D-Fructuronate [extracellular space] <=> D-Fructuronate [periplasm]. D-Fructuronate diffusion extracellular to periplasm, no gene assigned.
- D-Fructuronate [periplasm] + H+ [periplasm] <=> D-Fructuronate [cytosol] + H+ [cytosol]. D-fructuronate transport via proton symport, reversible, periplasmatic, no gene assigned.
- D-Fructose [extracellular space] <=> D-Fructose [periplasm]. D-Fructose diffusion extracellular to periplasm, no gene assigned.
- D-Fructose [periplasm] + Phosphoenolpyruvate [cytosol] => D-Fructose 1-phosphate [cytosol] + Pyruvate [cytosol]. D-fructose transport via PEP:Pyr PTS, periplasmatic, no gene assigned.
- L-Fucose 1-phosphate [extracellular space] <=> L-Fucose 1-phosphate [periplasm]. L-Fucose 1-phosphate diffusion extracellular to periplasm, no gene assigned.
- L-Fucose 1-phosphate [periplasm] + 2 phosphate [cytosol] <=> L-Fucose 1-phosphate [cytosol] + 2 phosphate [periplasm]. Fucose 1-phosphate transport via phosphate antiport, periplasmatic, no gene assigned.
- Fumarate [extracellular space] <=> Fumarate [periplasm]. Fumarate diffusion extracellular to periplasm, no gene assigned.
- Fumarate [periplasm] + 2 H+ [periplasm] => Fumarate [cytosol] + 2 H+ [cytosol]. Fumarate transport via proton symport (2 H), periplasmatic, no gene assigned.
- Fumarate [cytosol] <=> Fumarate [periplasm]. Fumarate transport via diffusion, periplasmatic, no gene assigned.
- Fumarate [periplasm] + H+ [periplasm] => Fumarate [cytosol] + H+ [cytosol]. fumarate irreversible transport via symport, periplasmatic, no gene assigned.
- fluvstatin-glucuronide [extracellular space] <=> fluvstatin-glucuronide [periplasm]. fluvstatin-glucuronide diffusion extracellular to periplasm, no gene assigned.
- fluvstatin-glucuronide [periplasm] + H+ [periplasm] => fluvstatin-glucuronide [cytosol] + H+ [cytosol]. Glucuronate transport in via proton symport fluvstatin-glucuronide, periplasmatic, no gene assigned.
- des-isopropyl-dihydro-fluvastatin-tetranor-glucuronide [extracellular space] <=> des-isopropyl-dihydro-fluvastatin-tetranor-glucuronide [periplasm]. des-isopropyl-dihydro-fluvastatin-tetranor-glucuronide diffusion extracellular to periplasm, no gene assigned.
- des-isopropyl-dihydro-fluvastatin-tetranor-glucuronide [periplasm] + H+ [periplasm] => des-isopropyl-dihydro-fluvastatin-tetranor-glucuronide [cytosol] + H+ [cytosol]. Glucuronate transport in via proton symport des-isopropyl-dihydro-fluvastatin-tetranor-glucuronide, periplasmatic, no gene assigned.
- des-isopropyl-dihydro-fluvastatin-tetranor [cytosol] => des-isopropyl-dihydro-fluvastatin-tetranor [periplasm]. beta-glucuronidase reaction product export des-isopropyl-dihydro-fluvastatin-tetranor, periplasmatic, no gene assigned.
- des-isopropyl-dihydro-fluvastatin-tetranor [extracellular space] <=> des-isopropyl-dihydro-fluvastatin-tetranor [periplasm]. des-isopropyl-dihydro-fluvastatin-tetranor diffusion extracellular to periplasm, no gene assigned.
- fluvastatin [cytosol] => fluvastatin [periplasm]. beta-glucuronidase reaction product export fluvastatin, periplasmatic, no gene assigned.
- fluvastatin [extracellular space] <=> fluvastatin [periplasm]. fluvastatin diffusion extracellular to periplasm, no gene assigned.
- D-Glucose 6-phosphate [extracellular space] <=> D-Glucose 6-phosphate [periplasm]. D-Glucose 6-phosphate diffusion extracellular to periplasm, no gene assigned.
- D-Glucose 6-phosphate [periplasm] + 2 phosphate [cytosol] => D-Glucose 6-phosphate [cytosol] + 2 phosphate [periplasm]. Glucose-6-phosphate transport via phosphate antiport, periplasmatic, no gene assigned.
- D-Galactonate [extracellular space] <=> D-Galactonate [periplasm]. D-Galactonate diffusion extracellular to periplasm, no gene assigned.
- D-Galactonate [periplasm] + H+ [periplasm] <=> D-Galactonate [cytosol] + H+ [cytosol]. D-galactonate transport via proton symport, reversible, periplasmatic, no gene assigned.
- D-Galactarate [extracellular space] <=> D-Galactarate [periplasm]. D-Galactarate diffusion extracellular to periplasm, no gene assigned.
- D-Galactarate [periplasm] + H+ [periplasm] <=> D-Galactarate [cytosol] + H+ [cytosol]. galactarate transport in via proton symport, periplasmatic, no gene assigned.
- galactitol [extracellular space] <=> galactitol [periplasm]. galactitol diffusion extracellular to periplasm, no gene assigned.
- galactitol [periplasm] + Phosphoenolpyruvate [cytosol] => Galactitol 1-phosphate [cytosol] + Pyruvate [cytosol]. Galactitol transport via PEP:Pyr PTS, periplasmatic, no gene assigned.
- D-Galacturonate [cytosol] + H+ [cytosol] <=> D-Galacturonate [periplasm] + H+ [periplasm]. galacturonate transport in via proton symport, periplasmatic, no gene assigned.
- D-Galacturonate [extracellular space] <=> D-Galacturonate [periplasm]. D-Galacturonate diffusion extracellular to periplasm, no gene assigned.
- D-Galactose [extracellular space] <=> D-Galactose [periplasm]. D-Galactose diffusion extracellular to periplasm, no gene assigned.
- ATP [cytosol] + D-Galactose [periplasm] + H2O [cytosol] => ADP [cytosol] + D-Galactose [cytosol] + H+ [cytosol] + phosphate [cytosol]. D-galactose transport via ABC system, periplasmatic (EC 3.6.3.17), no gene assigned.
- D-Galactose [periplasm] <=> D-Galactose [cytosol]. Galactose Transport (Uniport), periplasmatic, no gene assigned.
- D-Galactose [periplasm] + 2 H+ [periplasm] => D-Galactose [cytosol] + 2 H+ [cytosol]. D-Galactose Transport via Proton Symport, periplasmatic, no gene assigned.
- D-Glucosamine [extracellular space] <=> D-Glucosamine [periplasm]. D-Glucosamine diffusion extracellular to periplasm, no gene assigned.
- D-Glucosamine [periplasm] + Phosphoenolpyruvate [cytosol] => D-Glucosamine 6-phosphate [cytosol] + Pyruvate [cytosol]. D-glucosamine transport via PEP:Pyr PTS, periplasmatic, no gene assigned.
- gamma-butyrobetaine [cytosol] => gamma-butyrobetaine [periplasm]. gamma-butyrobetaine transport, periplasmatic, no gene assigned.
- glucuronide-conjugate of 3-methoxy-acetaminophen [extracellular space] <=> glucuronide-conjugate of 3-methoxy-acetaminophen [periplasm]. glucuronide-conjugate of 3-methoxy-acetaminophen diffusion extracellular to periplasm, no gene assigned.
- glucuronide-conjugate of 3-methoxy-acetaminophen [periplasm] + H+ [periplasm] => glucuronide-conjugate of 3-methoxy-acetaminophen [cytosol] + H+ [cytosol]. Glucuronate transport in via proton symport glucuronide-conjugate of 3-methoxy-acetaminophen, periplasmatic, no gene assigned.
- D-gluconate [extracellular space] <=> D-gluconate [periplasm]. D-gluconate diffusion extracellular to periplasm, no gene assigned.
- D-gluconate [periplasm] + H+ [periplasm] <=> D-gluconate [cytosol] + H+ [cytosol]. D-gluconate transport via proton symport, reversible, periplasmatic, no gene assigned.
- D-glucarate(2-) [extracellular space] <=> D-glucarate(2-) [periplasm]. D-glucarate(2-) diffusion extracellular to periplasm, no gene assigned.
- D-glucarate(2-) [periplasm] + H+ [periplasm] <=> D-glucarate(2-) [cytosol] + H+ [cytosol]. glucarate transport in via proton symport, periplasmatic, no gene assigned.
- D-glucuronate [extracellular space] <=> D-glucuronate [periplasm]. D-glucuronate diffusion extracellular to periplasm, no gene assigned.
- D-glucuronate [periplasm] + H+ [periplasm] <=> D-glucuronate [cytosol] + H+ [cytosol]. glucuronate transport in via proton symport, periplasmatic, no gene assigned.
- D-glucose [extracellular space] <=> D-glucose [periplasm]. D-glucose diffusion extracellular to periplasm, no gene assigned.
- ATP [cytosol] + D-glucose [periplasm] + H2O [cytosol] => ADP [cytosol] + D-glucose [cytosol] + H+ [cytosol] + phosphate [cytosol]. D-glucose transport via ABC system, periplasmatic (EC 3.6.3.17), no gene assigned.
- D-glucose [periplasm] + Phosphoenolpyruvate [cytosol] => D-Glucose 6-phosphate [cytosol] + Pyruvate [cytosol]. D-glucose transport via PEP:Pyr PTS, periplasmatic, no gene assigned.
- D-glucose [periplasm] + H+ [periplasm] => D-glucose [cytosol] + H+ [cytosol]. D-glucose transport in via proton symport, periplasmatic, no gene assigned.
- L-glutamine [extracellular space] <=> L-glutamine [periplasm]. L-glutamine diffusion extracellular to periplasm, no gene assigned.
- ATP [cytosol] + L-glutamine [periplasm] + H2O [cytosol] => ADP [cytosol] + L-glutamine [cytosol] + H+ [cytosol] + phosphate [cytosol]. L-glutamine transport via ABC system, periplasmatic (EC 3.6.3.21), no gene assigned.
- L-glutamine [periplasm] + H+ [periplasm] <=> L-glutamine [cytosol] + H+ [cytosol]. L-glutamine reversible transport via proton symport, periplasmatic, no gene assigned.
- Galantamine Glucuronide [extracellular space] <=> Galantamine Glucuronide [periplasm]. Galantamine Glucuronide diffusion extracellular to periplasm, no gene assigned.
- Galantamine Glucuronide [periplasm] + H+ [periplasm] => Galantamine Glucuronide [cytosol] + H+ [cytosol]. Glucuronate transport in via proton symport Galantamine Glucuronide, periplasmatic, no gene assigned.
- Galantamine [cytosol] => Galantamine [periplasm]. beta-glucuronidase reaction product export Galantamine, periplasmatic, no gene assigned.
- Galantamine [extracellular space] <=> Galantamine [periplasm]. Galantamine diffusion extracellular to periplasm, no gene assigned.
- L-glutamate [extracellular space] <=> L-glutamate [periplasm]. L-glutamate diffusion extracellular to periplasm, no gene assigned.
- ATP [cytosol] + L-glutamate [periplasm] + H2O [cytosol] => ADP [cytosol] + L-glutamate [cytosol] + H+ [cytosol] + phosphate [cytosol]. L-glutamate transport via ABC system, periplasmatic (EC 3.6.3.21), no gene assigned.
- L-glutamate [periplasm] + H+ [periplasm] => L-glutamate [cytosol] + H+ [cytosol]. L-glutamate transport in via proton symport, periplasmatic, no gene assigned.
- L-glutamate [periplasm] + Sodium [periplasm] => L-glutamate [cytosol] + Sodium [cytosol]. Major Facilitator (Mfs) Tcdb:2.A.18.6.3, periplasmatic, no gene assigned.
- Glycyl-L-asparagine [extracellular space] <=> Glycyl-L-asparagine [periplasm]. Glycyl-L-asparagine diffusion extracellular to periplasm, no gene assigned.
- ATP [cytosol] + Glycyl-L-asparagine [periplasm] + H2O [cytosol] => ADP [cytosol] + Glycyl-L-asparagine [cytosol] + H+ [cytosol] + phosphate [cytosol]. Glycyl-L-asparagine transport via ABC system, periplasmatic, no gene assigned.
- Glycyl-L-aspartate [extracellular space] <=> Glycyl-L-aspartate [periplasm]. Glycyl-L-aspartate diffusion extracellular to periplasm, no gene assigned.
- ATP [cytosol] + Glycyl-L-aspartate [periplasm] + H2O [cytosol] => ADP [cytosol] + Glycyl-L-aspartate [cytosol] + H+ [cytosol] + phosphate [cytosol]. Glycyl-L-aspartate transport via ABC system, periplasmatic, no gene assigned.